AGORA2 Shigella flexneri 2930 71: Terpenoid backbone biosynthesis
Organism: Shigella flexneri 2930 71
15 reactions and 9 genes.

1. 1-deoxy-D-xylulose 5-phosphate synthase, EC 4.1.3.37
   Glyceraldehyde 3-phosphate + H+ + Pyruvate -> CO2 + 1-deoxy-D-xylulose 5-phosphate  (cytosol)
   Genes: 766159.3.455.peg

2. 1-deoxy-D-xylulose reductoisomerase, reversible, EC 1.1.1.267
   1-deoxy-D-xylulose 5-phosphate + H+ + NADPH <-> 2-C-methyl-D-erythritol 4-phosphate + NADP+  (cytosol)
   Genes: SF293071_RS18985

3. 2-C-methyl-D-erythritol 4-phosphate cytidylyltransferase, EC 2.7.7.60
   2-C-methyl-D-erythritol 4-phosphate + CTP + H+ -> 4-(cytidine 5-diphospho)-2-C-methyl-D-erythritol + Diphosphate  (cytosol)
   Genes: SF293071_RS07215

4. 4-(cytidine 5-diphospho)-2-C-methyl-D-erythritol kinase, EC 2.7.1.148
   4-(cytidine 5-diphospho)-2-C-methyl-D-erythritol + ATP -> 2-phospho-4-(cytidine 5-diphospho)-2-C-methyl-D-erythritol + ADP + H+  (cytosol)
   Genes: SF293071_RS14080

5. 2-C-methyl-D-erythritol 2,4-cyclodiphosphate synthase, EC 4.6.1.12
   2-phospho-4-(cytidine 5-diphospho)-2-C-methyl-D-erythritol -> 2-C-methyl-D-erythritol 2,4-cyclodiphosphate + CMP  (cytosol)
   Genes: SF293071_RS07220

6. 2C-methyl-D-erythritol 2,4 cyclodiphosphate dehydratase, EC 1.17.7.1
   2-C-methyl-D-erythritol 2,4-cyclodiphosphate + NADH -> 1-hydroxy-2-methyl-2-(E)-butenyl 4-diphosphate + H2O + NAD+  (cytosol)
   Genes: SF293071_RS07990

7. 1-hydroxy-2-methyl-2-(E)-butenyl 4-diphosphate reductase (dmpp), EC 1.17.1.2
   1-hydroxy-2-methyl-2-(E)-butenyl 4-diphosphate + H+ + NADH -> Dimethylallyl diphosphate + H2O + NAD+  (cytosol)
   Genes: SF293071_RS19635

8. 4-hydroxy-3-methylbut-2-enyl diphosphate reductase (NADP), reversible, EC 1.17.1.2
   1-hydroxy-2-methyl-2-(E)-butenyl 4-diphosphate + H+ + NADPH <-> Dimethylallyl diphosphate + H2O + NADP+  (cytosol)
   Genes: SF293071_RS19635

9. 1-hydroxy-2-methyl-2-(E)-butenyl 4-diphosphate reductase (ipdp), EC 1.17.1.2
   1-hydroxy-2-methyl-2-(E)-butenyl 4-diphosphate + H+ + NADH -> H2O + Isopentenyl diphosphate + NAD+  (cytosol)
   Genes: SF293071_RS19635

10. geranylgeranyltranstransferase, EC 2.5.1.81
   2-trans,6-trans,10-trans-geranylgeranyl diphosphate(3-) + Isopentenyl diphosphate -> all-trans-Pentaprenyl diphosphate + Diphosphate  (cytosol)
   Genes: SF293071_RS05180

11. trans-pentaprenyltranstransferase, EC 2.5.1.90
   Isopentenyl diphosphate + all-trans-Pentaprenyl diphosphate -> all-trans-Hexaprenyl diphosphate + Diphosphate  (cytosol)
   Genes: SF293071_RS05180

12. trans-hexaprenyltranstransferase, EC 2.5.1.30
   all-trans-Hexaprenyl diphosphate + Isopentenyl diphosphate -> all-trans-Heptaprenyl diphosphate + Diphosphate  (cytosol)
   Genes: SF293071_RS05180

13. all-trans-Heptaprenyltransferase, EC 2.5.1.90
   all-trans-Heptaprenyl diphosphate + Isopentenyl diphosphate -> all-trans-Octaprenyl diphosphate + Diphosphate  (cytosol)
   Genes: SF293071_RS05180

14. isopentenyl-diphosphateNAD(P)+ oxidoreductase, EC 1.17.1.2
   1-hydroxy-2-methyl-2-(E)-butenyl 4-diphosphate + H+ + NADPH -> H2O + Isopentenyl diphosphate + NADP+  (cytosol)
   Genes: SF293071_RS19635

15. solanesyl-diphosphate:4-hydroxybenzoate nonaprenyltransferase
   4-hydroxybenzoate + all-trans-Nonaprenyl diphosphate; solanesyl diphosphate <-> Nonaprenyl-4-hydroxybenzoate + Diphosphate  (cytosol)
   Genes: SF293071_RS04590